Glycerophospholipid metabolism in Clostridium bolteae 90A9
Subsystem of EMBL GEMs Clostridium bolteae 90A9, a genome-scale metabolic model of Clostridium bolteae 90A9. It holds 121 reactions and 19 genes.
The model file names no subsystems; reactions are grouped by the subsystem or pathway that their identifiers have in BiGG, VMH, KEGG or MetaCyc, so a group may be only a fragment of its pathway.

reaction | equation | compartment | EC | gene rule | PMID
ACPPAT140: Acyl-(acyl carrier protein):phosphate acyltransferase (C14:0) | H+ + Myristoyl-ACP (n-C14:0ACP) + Phosphate -> Acyl carrier protein + Tetradecanoyl-phosphate (n-C14:0) | cytosol | - | - | -
APG3PAT140: Acyl-phosphate:glycerol-3-phosphate acyltransferase (C14:0) | Glycerol 3-phosphate + Tetradecanoyl-phosphate (n-C14:0) -> 1-tetradecanoyl-sn-glycerol 3-phosphate + H+ + Phosphate | cytosol | - | plsY | -
AGPAT140: 1-tetradecanoyl-sn-glycerol 3-phosphate O-acyltransferase (n-C14:0) | 1-tetradecanoyl-sn-glycerol 3-phosphate + Myristoyl-ACP (n-C14:0ACP) -> Acyl carrier protein + 1,2-ditetradecanoyl-sn-glycerol 3-phosphate | cytosol | 2.3.1.51 | HMPREF1085_RS19050 or HMPREF1085_RS20770 | -
DASYN140: CDP-diacylglycerol synthetase (n-C14:0) | CTP + H+ + 1,2-ditetradecanoyl-sn-glycerol 3-phosphate -> CDP-1,2-ditetradecanoylglycerol + Diphosphate | cytosol | 2.7.7.41 | HMPREF1085_RS02530 or HMPREF1085_RS07000 | -
PGSA140: Phosphatidylglycerol synthase (n-C14:0) | CDP-1,2-ditetradecanoylglycerol + Glycerol 3-phosphate -> CMP + H+ + Phosphatidylglycerophosphate (ditetradecanoyl, n-C14:0) | cytosol | - | pgsA or HMPREF1085_RS24100 | -
PGPP140: Phosphatidylglycerol phosphate phosphatase (n-C14:0) | H2O + Phosphatidylglycerophosphate (ditetradecanoyl, n-C14:0) -> Phosphatidylglycerol (ditetradecanoyl, n-C14:0) + Phosphate | cytosol | - | - | -
PSSA140: Phosphatidylserine syntase (n-C14:0) | CDP-1,2-ditetradecanoylglycerol + L-Serine -> CMP + H+ + Phosphatidylserine (ditetradecanoyl, n-C14:0) | cytosol | - | WP_007038039.1 | -
PSD140: Phosphatidylserine decarboxylase (n-C14:0) | H+ + Phosphatidylserine (ditetradecanoyl, n-C14:0) -> CO2 + Phosphatidylethanolamine (ditetradecanoyl, n-C14:0) | cytosol | - | HMPREF1085_RS26765 | -
APH140: Acylphosphatase (C14:0) | H2O + Tetradecanoyl-phosphate (n-C14:0) -> 2 H+ + Phosphate + Tetradecanoate (n-C14:0) | cytosol | - | HMPREF1085_RS03020 | -
ACPPAT141: Acyl-(acyl carrier protein):phosphate acyltransferase (C14:1) | H+ + Phosphate + Cis-tetradec-7-enoyl-[acyl-carrier protein] (n-C14:1) -> Acyl carrier protein + Tetradecanoyl-phosphate (n-C14:1) | cytosol | - | - | -
APG3PAT141: Acyl-phosphate:glycerol-3-phosphate acyltransferase (C14:1) | Glycerol 3-phosphate + Tetradecanoyl-phosphate (n-C14:1) -> 1-tetradec-7-enoyl-sn-glycerol 3-phosphate + H+ + Phosphate | cytosol | - | plsY | -
AGPAT141: 1-tetradec-7-enoyl-sn-glycerol 3-phosphate O-acyltransferase (n-C14:1) | 1-tetradec-7-enoyl-sn-glycerol 3-phosphate + Cis-tetradec-7-enoyl-[acyl-carrier protein] (n-C14:1) -> Acyl carrier protein + 1,2-ditetradec-7-enoyl-sn-glycerol 3-phosphate | cytosol | 2.3.1.51 | HMPREF1085_RS20770 | -
DASYN141: CDP-diacylglycerol synthetase (n-C14:1) | CTP + H+ + 1,2-ditetradec-7-enoyl-sn-glycerol 3-phosphate -> CDP-1,2-ditetradec-7-enoylglycerol + Diphosphate | cytosol | 2.7.7.41 | HMPREF1085_RS07000 | -
PGSA141: Phosphatidylglycerol synthase (n-C14:1) | CDP-1,2-ditetradec-7-enoylglycerol + Glycerol 3-phosphate -> CMP + H+ + Phosphatidylglycerophosphate (ditetradec-7-enoyl, n-C14:1) | cytosol | - | HMPREF1085_RS24100 | -
PGPP141: Phosphatidylglycerol phosphate phosphatase (n-C14:1) | H2O + Phosphatidylglycerophosphate (ditetradec-7-enoyl, n-C14:1) -> Phosphatidylglycerol (ditetradec-7-enoyl, n-C14:1) + Phosphate | cytosol | - | - | -
APH141: Acylphosphatase (C14:1) | H2O + Tetradecanoyl-phosphate (n-C14:1) -> 2 H+ + Phosphate + Tetradecenoate (n-C14:1) | cytosol | - | HMPREF1085_RS03020 | -
2AGPEAT141: 2-acyl-glycerophospho-ethanolamine acyltransferase (n-C14:1) | 2-Acyl-sn-glycero-3-phosphoethanolamine (n-C14:1) + ATP + Tetradecenoate (n-C14:1) -> AMP + Phosphatidylethanolamine (ditetradec-7-enoyl, n-C14:1) + Diphosphate | cytosol | - | - | -
ACPPAT160: Acyl-(acyl carrier protein):phosphate acyltransferase (C16:0) | H+ + Palmitoyl-ACP (n-C16:0ACP) + Phosphate -> Acyl carrier protein + Hexadecanoyl-phosphate (n-C16:0) | cytosol | - | - | -
APH160: Acylphosphatase (C16:0) | H2O + Hexadecanoyl-phosphate (n-C16:0) -> 2 H+ + Hexadecanoate (n-C16:0) + Phosphate | cytosol | - | HMPREF1085_RS03020 | -
ACPPAT161: Acyl-(acyl carrier protein):phosphate acyltransferase (C16:1) | H+ + Cis-hexadec-9-enoyl-[acyl-carrier protein] (n-C16:1) + Phosphate -> Acyl carrier protein + Hexadecanoyl-phosphate (n-C16:1) | cytosol | - | - | -
APH161: Acylphosphatase (C16:1) | H2O + Hexadecanoyl-phosphate (n-C16:1) -> 2 H+ + Hexadecenoate (n-C16:1) + Phosphate | cytosol | - | HMPREF1085_RS03020 | -
ACPPAT181: Acyl-(acyl carrier protein):phosphate acyltransferase (C18:1) | H+ + Cis-octadec-11-enoyl-[acyl-carrier protein] (n-C18:1) + Phosphate -> Acyl carrier protein + Octadecanoyl-phosphate (n-C18:1) | cytosol | - | - | -
APH181: Acylphosphatase (C18:1) | H2O + Octadecanoyl-phosphate (n-C18:1) -> 2 H+ + Octadecenoate (n-C18:1) + Phosphate | cytosol | - | HMPREF1085_RS03020 | -
ALR4x: Aldose reductase (acetol) | Acetol + H+ + Nicotinamide adenine dinucleotide - reduced -> (R)-Propane-1,2-diol + Nicotinamide adenine dinucleotide | cytosol | - | HMPREF1085_RS22250 | -
DAGK120: Diacylglycerol kinase (n-C12:0) | 1,2-Diacyl-sn-glycerol (didodecanoyl, n-C12:0) + ATP -> ADP + H+ + 1,2-didodecanoyl-sn-glycerol 3-phosphate | cytosol | - | HMPREF1085_RS27495 | -
DASYN120: CDP-diacylglycerol synthetase (n-C12:0) | CTP + H+ + 1,2-didodecanoyl-sn-glycerol 3-phosphate -> CDP-1,2-didodecanoylglycerol + Diphosphate | cytosol | 2.7.7.41 | HMPREF1085_RS02530 or HMPREF1085_RS07000 | -
PGSA120: Phosphatidylglycerol synthase (n-C12:0) | CDP-1,2-didodecanoylglycerol + Glycerol 3-phosphate -> CMP + H+ + Phosphatidylglycerophosphate (didodecanoyl, n-C12:0) | cytosol | 2.7.8.5 | pgsA or HMPREF1085_RS24100 | -
PGPP120: Phosphatidylglycerol phosphate phosphatase (n-C14:0) | H2O + Phosphatidylglycerophosphate (didodecanoyl, n-C12:0) -> Phosphatidylglycerol (didodecanoyl, n-C12:0) + Phosphate | cytosol | 3.1.3.27 | - | -
PSSA120: Phosphatidylserine syntase (n-C12:0) | CDP-1,2-didodecanoylglycerol + L-Serine -> CMP + H+ + Phosphatidylserine (didodecanoyl, n-C12:0) | cytosol | 2.7.8.8 | WP_007038039.1 | -
PSD120: Phosphatidylserine decarboxylase (n-C12:0) | H+ + Phosphatidylserine (didodecanoyl, n-C12:0) -> CO2 + Phosphatidylethanolamine (didodecanoyl, n-C12:0) | cytosol | 4.1.1.65 | HMPREF1085_RS26765 | -
DAGK140: Diacylglycerol kinase (n-C14:0) | 1,2-Diacyl-sn-glycerol (ditetradecanoyl, n-C14:0) + ATP -> ADP + H+ + 1,2-ditetradecanoyl-sn-glycerol 3-phosphate | cytosol | - | HMPREF1085_RS27495 | -
DAGK141: Diacylglycerol kinase (n-C14:1) | 1,2-Diacyl-sn-glycerol (ditetradec-7-enoyl, n-C14:1) + ATP -> ADP + H+ + 1,2-ditetradec-7-enoyl-sn-glycerol 3-phosphate | cytosol | - | HMPREF1085_RS27495 | -
DAGK160: Diacylglycerol kinase (n-C16:0) | 1,2-Diacyl-sn-glycerol (dihexadecanoyl, n-C16:0) + ATP -> ADP + H+ + 1,2-dihexadecanoyl-sn-glycerol 3-phosphate | cytosol | 2.7.1.107 | HMPREF1085_RS27495 | -
DASYN160: CDP-diacylglycerol synthetase (n-C16:0) | CTP + H+ + 1,2-dihexadecanoyl-sn-glycerol 3-phosphate -> CDP-1,2-dihexadecanoylglycerol + Diphosphate | cytosol | 2.7.7.41 | HMPREF1085_RS02530 or HMPREF1085_RS07000 | -
CDPPT160 | CDP-1,2-dihexadecanoylglycerol + Myo-Inositol -> CMP + H+ + Phosphatidyl 1D myo inositol | cytosol | - | - | -
PGSA160: Phosphatidylglycerol synthase (n-C16:0) | CDP-1,2-dihexadecanoylglycerol + Glycerol 3-phosphate -> CMP + H+ + Phosphatidylglycerophosphate (dihexadecanoyl, n-C16:0) | cytosol | 2.7.8.5 | pgsA or HMPREF1085_RS24100 | -
PGPP160: Phosphatidylglycerol phosphate phosphatase (n-C16:0) | H2O + Phosphatidylglycerophosphate (dihexadecanoyl, n-C16:0) -> Phosphatidylglycerol (dihexadecanoyl, n-C16:0) + Phosphate | cytosol | 3.1.3.27 | - | -
PSSA160: Phosphatidylserine syntase (n-C16:0) | CDP-1,2-dihexadecanoylglycerol + L-Serine -> CMP + H+ + Phosphatidylserine (dihexadecanoyl, n-C16:0) | cytosol | 2.7.8.8 | WP_007038039.1 | -
PSD160: Phosphatidylserine decarboxylase (n-C16:0) | H+ + Phosphatidylserine (dihexadecanoyl, n-C16:0) -> CO2 + Phosphatidylethanolamine (dihexadecanoyl, n-C16:0) | cytosol | 4.1.1.65 | HMPREF1085_RS26765 | -
DAGK161: Diacylglycerol kinase (n-C16:1) | 1,2-Diacyl-sn-glycerol (dihexadec-9-enoyl, n-C16:1) + ATP -> ADP + H+ + 1,2-dihexadec-9-enoyl-sn-glycerol 3-phosphate | cytosol | - | HMPREF1085_RS27495 | -
DASYN161: CDP-diacylglycerol synthetase (n-C16:1) | CTP + H+ + 1,2-dihexadec-9-enoyl-sn-glycerol 3-phosphate -> CDP-1,2-dihexadec-9-enoylglycerol + Diphosphate | cytosol | 2.7.7.41 | HMPREF1085_RS02530 or HMPREF1085_RS07000 | -
PGSA161: Phosphatidylglycerol synthase (n-C16:1) | CDP-1,2-dihexadec-9-enoylglycerol + Glycerol 3-phosphate -> CMP + H+ + Phosphatidylglycerophosphate (dihexadec-9-enoyl, n-C16:1) | cytosol | 2.7.8.5 | pgsA or HMPREF1085_RS24100 | -
PGPP161: Phosphatidylglycerol phosphate phosphatase (n-C16:1) | H2O + Phosphatidylglycerophosphate (dihexadec-9-enoyl, n-C16:1) -> Phosphatidylglycerol (dihexadec-9-enoyl, n-C16:1) + Phosphate | cytosol | 3.1.3.27 | - | -
PSSA161: Phosphatidylserine syntase (n-C16:1) | CDP-1,2-dihexadec-9-enoylglycerol + L-Serine -> CMP + H+ + Phosphatidylserine (dihexadec-9-enoyl, n-C16:1) | cytosol | 2.7.8.8 | WP_007038039.1 | -
PSD161: Phosphatidylserine decarboxylase (n-C16:1) | H+ + Phosphatidylserine (dihexadec-9-enoyl, n-C16:1) -> CO2 + Phosphatidylethanolamine (dihexadec-9enoyl, n-C16:1) | cytosol | 4.1.1.65 | HMPREF1085_RS26765 | -
DAGK180: Diacylglycerol kinase (n-C18:0) | 1,2-Diacyl-sn-glycerol (dioctadecanoyl, n-C18:0) + ATP -> ADP + H+ + 1,2-dioctadecanoyl-sn-glycerol 3-phosphate | cytosol | - | HMPREF1085_RS27495 | -
DASYN180: CDP-diacylglycerol synthetase (n-C18:0) | CTP + H+ + 1,2-dioctadecanoyl-sn-glycerol 3-phosphate -> CDP-1,2-dioctadecanoylglycerol + Diphosphate | cytosol | 2.7.7.41 | HMPREF1085_RS02530 or HMPREF1085_RS07000 | -
PGSA180: Phosphatidylglycerol synthase (n-C18:0) | CDP-1,2-dioctadecanoylglycerol + Glycerol 3-phosphate -> CMP + H+ + Phosphatidylglycerophosphate (dioctadecanoyl, n-C18:0) | cytosol | 2.7.8.5 | pgsA or HMPREF1085_RS24100 | -
PGPP180: Phosphatidylglycerol phosphate phosphatase (n-C18:0) | H2O + Phosphatidylglycerophosphate (dioctadecanoyl, n-C18:0) -> Phosphatidylglycerol (dioctadecanoyl, n-C18:0) + Phosphate | cytosol | 3.1.3.27 | - | -
PSSA180: Phosphatidylserine syntase (n-C18:0) | CDP-1,2-dioctadecanoylglycerol + L-Serine -> CMP + H+ + Phosphatidylserine (dioctadecanoyl, n-C18:0) | cytosol | 2.7.8.8 | WP_007038039.1 | -
PSD180: Phosphatidylserine decarboxylase (n-C18:0) | H+ + Phosphatidylserine (dioctadecanoyl, n-C18:0) -> CO2 + Phosphatidylethanolamine (dioctadecanoyl, n-C18:0) | cytosol | 4.1.1.65 | HMPREF1085_RS26765 | -
DAGK181: Diacylglycerol kinase (n-C18:1) | 1,2-Diacyl-sn-glycerol (dioctadec-11-enoyl, n-C18:1) + ATP -> ADP + H+ + 1,2-dioctadec-11-enoyl-sn-glycerol 3-phosphate | cytosol | - | HMPREF1085_RS27495 | -
DASYN181: CDP-diacylglycerol synthetase (n-C18:1) | CTP + H+ + 1,2-dioctadec-11-enoyl-sn-glycerol 3-phosphate -> CDP-1,2-dioctadec-11-enoylglycerol + Diphosphate | cytosol | 2.7.7.41 | HMPREF1085_RS02530 or HMPREF1085_RS07000 | -
PGSA181: Phosphatidylglycerol synthase (n-C18:1) | CDP-1,2-dioctadec-11-enoylglycerol + Glycerol 3-phosphate -> CMP + H+ + Phosphatidylglycerophosphate (dioctadec-11-enoyl, n-C18:1) | cytosol | 2.7.8.5 | pgsA or HMPREF1085_RS24100 | -
PGPP181: Phosphatidylglycerol phosphate phosphatase (n-C18:1) | H2O + Phosphatidylglycerophosphate (dioctadec-11-enoyl, n-C18:1) -> Phosphatidylglycerol (dioctadec-11-enoyl, n-C18:1) + Phosphate | cytosol | 3.1.3.27 | - | -
PSSA181: Phosphatidylserine syntase (n-C18:1) | CDP-1,2-dioctadec-11-enoylglycerol + L-Serine -> CMP + H+ + Phosphatidylserine (dioctadec-11-enoyl, n-C18:1) | cytosol | 2.7.8.8 | WP_007038039.1 | -
PSD181: Phosphatidylserine decarboxylase (n-C18:1) | H+ + Phosphatidylserine (dioctadec-11-enoyl, n-C18:1) -> CO2 + Phosphatidylethanolamine (dioctadec-11-enoyl, n-C18:1) | cytosol | 4.1.1.65 | HMPREF1085_RS26765 | -
GPDDA4: Glycerophosphodiester phosphodiesterase (Glycerophosphoglycerol) | Glycerophosphoglycerol + H2O -> Glycerol + Glycerol 3-phosphate + H+ | cytosol | 3.1.4.46 | WP_002576451.1 or HMPREF1085_RS19360 or HMPREF1085_RS22615 | -
G3PAT120: Glycerol-3-phosphate acyltransferase (C12:0) | Dodecanoyl-ACP (n-C12:0ACP) + Glycerol 3-phosphate -> 1-dodecanoyl-sn-glycerol 3-phosphate + Acyl carrier protein | cytosol | 2.3.1.15 | plsX | -
AGPAT120: 1-tetradecanoyl-sn-glycerol 3-phosphate O-acyltransferase (n-C12:0) | 1-dodecanoyl-sn-glycerol 3-phosphate + Dodecanoyl-ACP (n-C12:0ACP) -> Acyl carrier protein + 1,2-didodecanoyl-sn-glycerol 3-phosphate | cytosol | 2.3.1.51 | HMPREF1085_RS19050 or HMPREF1085_RS20770 | -
G3PAT140: Glycerol-3-phosphate acyltransferase (C14:0) | Glycerol 3-phosphate + Myristoyl-ACP (n-C14:0ACP) -> 1-tetradecanoyl-sn-glycerol 3-phosphate + Acyl carrier protein | cytosol | 2.3.1.15 | plsX | -
G3PAT160: Glycerol-3-phosphate acyltransferase (C16:0) | Glycerol 3-phosphate + Palmitoyl-ACP (n-C16:0ACP) -> 1-hexadecanoyl-sn-glycerol 3-phosphate + Acyl carrier protein | cytosol | 2.3.1.15 | plsX | -
AGPAT160: 1-hexadecanoyl-sn-glycerol 3-phosphate O-acyltransferase (n-C16:0) | 1-hexadecanoyl-sn-glycerol 3-phosphate + Palmitoyl-ACP (n-C16:0ACP) -> Acyl carrier protein + 1,2-dihexadecanoyl-sn-glycerol 3-phosphate | cytosol | 2.3.1.51 | HMPREF1085_RS19050 or HMPREF1085_RS20770 | -
G3PAT161: Glycerol-3-phosphate acyltransferase (C16:1) | Glycerol 3-phosphate + Cis-hexadec-9-enoyl-[acyl-carrier protein] (n-C16:1) -> 1-hexadec-9-enoyl-sn-glycerol 3-phosphate + Acyl carrier protein | cytosol | 2.3.1.15 | plsX | -
AGPAT161: 1-hexadec-7-enoyl-sn-glycerol 3-phosphate O-acyltransferase (n-C16:1) | 1-hexadec-9-enoyl-sn-glycerol 3-phosphate + Cis-hexadec-9-enoyl-[acyl-carrier protein] (n-C16:1) -> Acyl carrier protein + 1,2-dihexadec-9-enoyl-sn-glycerol 3-phosphate | cytosol | 2.3.1.51 | HMPREF1085_RS19050 or HMPREF1085_RS20770 | -
G3PAT180: Glycerol-3-phosphate acyltransferase (C18:0) | Glycerol 3-phosphate + Octadecanoyl-ACP (n-C18:0ACP) -> 1-octadecanoyl-sn-glycerol 3-phosphate + Acyl carrier protein | cytosol | 2.3.1.15 | plsX | -
AGPAT180: 1-octadecanoyl-sn-glycerol 3-phosphate O-acyltransferase (n-C18:0) | 1-octadecanoyl-sn-glycerol 3-phosphate + Octadecanoyl-ACP (n-C18:0ACP) -> Acyl carrier protein + 1,2-dioctadecanoyl-sn-glycerol 3-phosphate | cytosol | 2.3.1.51 | HMPREF1085_RS19050 or HMPREF1085_RS20770 | -
G3PAT181: Glycerol-3-phosphate acyltransferase (C18:1) | Glycerol 3-phosphate + Cis-octadec-11-enoyl-[acyl-carrier protein] (n-C18:1) -> 1-octadec-11-enoyl-sn-glycerol 3-phosphate + Acyl carrier protein | cytosol | 2.3.1.15 | plsX | -
AGPAT181: 1-octadec-7-enoyl-sn-glycerol 3-phosphate O-acyltransferase (n-C18:1) | 1-octadec-11-enoyl-sn-glycerol 3-phosphate + Cis-octadec-11-enoyl-[acyl-carrier protein] (n-C18:1) -> Acyl carrier protein + 1,2-dioctadec-11-enoyl-sn-glycerol 3-phosphate | cytosol | 2.3.1.51 | HMPREF1085_RS19050 or HMPREF1085_RS20770 | -
G3PD1: Glycerol-3-phosphate dehydrogenase (NAD) | Glycerol 3-phosphate + Nicotinamide adenine dinucleotide <-> Dihydroxyacetone phosphate + H+ + Nicotinamide adenine dinucleotide - reduced | cytosol | 1.1.1.94 | HMPREF1085_RS02110 or HMPREF1085_RS05065 | -
LPLIPAL2E181: Lysophospholipase L2 (2-acylglycerophosphoethanolamine, n-C18:1) | 2-Acyl-sn-glycero-3-phosphoethanolamine (n-C18:1) + H2O -> Sn-Glycero-3-phosphoethanolamine + H+ + Octadecenoate (n-C18:1) | cytosol | - | - | -
GPDDA2: Glycerophosphodiester phosphodiesterase (Glycerophosphoethanolamine) | Sn-Glycero-3-phosphoethanolamine + H2O -> Ethanolamine + Glycerol 3-phosphate + H+ | cytosol | 3.1.4.46 | WP_002576451.1 or HMPREF1085_RS19360 or HMPREF1085_RS22615 | -
PGPP120pp: Phosphatidylglycerol phosphate phosphatase (periplasm, n-C14:0) | H2O + Phosphatidylglycerophosphate (didodecanoyl, n-C12:0) -> Phosphatidylglycerol (didodecanoyl, n-C12:0) + Phosphate | periplasm | 3.1.3.27 | - | -
CLPNS120pp: Cardiolipin synthase (periplasmic, n-C12:0) | 2 Phosphatidylglycerol (didodecanoyl, n-C12:0) <-> Cardiolipin (tetradodecanoyl, n-C12:0) + Glycerol | periplasm | - | HMPREF1085_RS10135 | -
CLPNH120pp: Cardiolipin hydrolase (periplasm, n-C12:0) | Cardiolipin (tetradodecanoyl, n-C12:0) + H2O -> H+ + 1,2-didodecanoyl-sn-glycerol 3-phosphate + Phosphatidylglycerol (didodecanoyl, n-C12:0) | periplasm | - | - | -
PAPA120pp: Phosphatidate phosphatase (periplasmic, n-C12:0) | H2O + 1,2-didodecanoyl-sn-glycerol 3-phosphate -> 1,2-Diacyl-sn-glycerol (didodecanoyl, n-C12:0) + Phosphate | periplasm | - | - | -
CLPNS140pp: Cardiolipin synthase (periplasmic, n-C14:0) | 2 Phosphatidylglycerol (ditetradecanoyl, n-C14:0) <-> Cardiolipin (tetratetradecanoyl, n-C14:0) + Glycerol | periplasm | - | HMPREF1085_RS10135 | -
CLPNH140pp: Cardiolipin hydrolase (periplasm, n-C14:0) | Cardiolipin (tetratetradecanoyl, n-C14:0) + H2O -> H+ + 1,2-ditetradecanoyl-sn-glycerol 3-phosphate + Phosphatidylglycerol (ditetradecanoyl, n-C14:0) | periplasm | - | - | -
PAPA140pp: Phosphatidate phosphatase (periplasmic, n-C14:0) | H2O + 1,2-ditetradecanoyl-sn-glycerol 3-phosphate -> 1,2-Diacyl-sn-glycerol (ditetradecanoyl, n-C14:0) + Phosphate | periplasm | - | - | -
PLIPA2A140pp: Phospholipase A2 (phosphatidate, n-C14:0) (periplasm) | H2O + 1,2-ditetradecanoyl-sn-glycerol 3-phosphate -> 1-tetradecanoyl-sn-glycerol 3-phosphate + H+ + Tetradecanoate (n-C14:0) | periplasm | 3.1.1.4 | - | -
LPLIPAL1A140pp: Lysophospholipase L1 (2-acylglycerophosphotidate, n-C14:0) (periplasm) | 1-tetradecanoyl-sn-glycerol 3-phosphate + H2O -> Glycerol 3-phosphate + H+ + Tetradecanoate (n-C14:0) | periplasm | 3.1.1.5 | - | -
PLIPA2G140pp: Phospholipase A2 (phosphatidylglycerol, n-C14:0) (periplasm) | H2O + Phosphatidylglycerol (ditetradecanoyl, n-C14:0) -> 1-Acyl-sn-glycero-3-phosphoglycerol (n-C14:0) + H+ + Tetradecanoate (n-C14:0) | periplasm | - | - | -
LPLIPAL1G140pp: Lysophospholipase L1 (2-acylglycerophosphoglycerol, n-C14:0) (periplasm) | 1-Acyl-sn-glycero-3-phosphoglycerol (n-C14:0) + H2O -> Glycerophosphoglycerol + H+ + Tetradecanoate (n-C14:0) | periplasm | - | - | -
CLPNS141pp: Cardiolipin synthase (periplasmic, n-C14:1) | 2 Phosphatidylglycerol (ditetradec-7-enoyl, n-C14:1) <-> Cardiolipin (tetratetradec-7-enoyl, n-C14:1) + Glycerol | periplasm | - | HMPREF1085_RS10135 | -
CLPNH141pp: Cardiolipin hydrolase (periplasm, n-C14:1) | Cardiolipin (tetratetradec-7-enoyl, n-C14:1) + H2O -> H+ + 1,2-ditetradec-7-enoyl-sn-glycerol 3-phosphate + Phosphatidylglycerol (ditetradec-7-enoyl, n-C14:1) | periplasm | - | - | -
PAPA141pp: Phosphatidate phosphatase (periplasmic, n-C14:1) | H2O + 1,2-ditetradec-7-enoyl-sn-glycerol 3-phosphate -> 1,2-Diacyl-sn-glycerol (ditetradec-7-enoyl, n-C14:1) + Phosphate | periplasm | - | - | -
PLIPA2A141pp: Phospholipase A2 (phosphatidate, n-C14:1) (periplasm) | H2O + 1,2-ditetradec-7-enoyl-sn-glycerol 3-phosphate -> 1-tetradec-7-enoyl-sn-glycerol 3-phosphate + H+ + Tetradecenoate (n-C14:1) | periplasm | 3.1.1.4 | - | -
LPLIPAL1A141pp: Lysophospholipase L1 (2-acylglycerophosphotidate, n-C14:1) (periplasm) | 1-tetradec-7-enoyl-sn-glycerol 3-phosphate + H2O -> Glycerol 3-phosphate + H+ + Tetradecenoate (n-C14:1) | periplasm | 3.1.1.5 | - | -
CLPNS160pp: Cardiolipin synthase (periplasmic, n-C16:0) | 2 Phosphatidylglycerol (dihexadecanoyl, n-C16:0) <-> Cardiolipin (tetrahexadecanoyl, n-C16:0) + Glycerol | periplasm | - | HMPREF1085_RS10135 | -
CLPNH160pp: Cardiolipin hydrolase (periplasm, n-C16:0) | Cardiolipin (tetrahexadecanoyl, n-C16:0) + H2O -> H+ + 1,2-dihexadecanoyl-sn-glycerol 3-phosphate + Phosphatidylglycerol (dihexadecanoyl, n-C16:0) | periplasm | - | - | -
PLIPA2A160pp: Phospholipase A2 (phosphatidate, n-C16:0) (periplasm) | H2O + 1,2-dihexadecanoyl-sn-glycerol 3-phosphate -> 1-hexadecanoyl-sn-glycerol 3-phosphate + H+ + Hexadecanoate (n-C16:0) | periplasm | 3.1.1.4 | - | -
LPLIPAL1A160pp: Lysophospholipase L1 (2-acylglycerophosphotidate, n-C16:0) (periplasm) | 1-hexadecanoyl-sn-glycerol 3-phosphate + H2O -> Glycerol 3-phosphate + H+ + Hexadecanoate (n-C16:0) | periplasm | 3.1.1.5 | - | -
PLIPA2G160pp: Phospholipase A2 (phosphatidylglycerol, n-C16:0) (periplasm) | H2O + Phosphatidylglycerol (dihexadecanoyl, n-C16:0) -> 1-Acyl-sn-glycero-3-phosphoglycerol (n-C16:0) + H+ + Hexadecanoate (n-C16:0) | periplasm | - | - | -
LPLIPAL1G160pp: Lysophospholipase L1 (2-acylglycerophosphoglycerol, n-C16:0) (periplasm) | 1-Acyl-sn-glycero-3-phosphoglycerol (n-C16:0) + H2O -> Glycerophosphoglycerol + H+ + Hexadecanoate (n-C16:0) | periplasm | - | - | -
CLPNS161pp: Cardiolipin synthase (periplasmic, n-C16:1) | 2 Phosphatidylglycerol (dihexadec-9-enoyl, n-C16:1) <-> Cardiolipin (tetrahexadec-9-enoyl, n-C16:1) + Glycerol | periplasm | - | HMPREF1085_RS10135 | -
CLPNH161pp: Cardiolipin hydrolase (periplasm, n-C16:1) | Cardiolipin (tetrahexadec-9-enoyl, n-C16:1) + H2O -> H+ + 1,2-dihexadec-9-enoyl-sn-glycerol 3-phosphate + Phosphatidylglycerol (dihexadec-9-enoyl, n-C16:1) | periplasm | - | - | -
PAPA161pp: Phosphatidate phosphatase (periplasmic, n-C16:1) | H2O + 1,2-dihexadec-9-enoyl-sn-glycerol 3-phosphate -> 1,2-Diacyl-sn-glycerol (dihexadec-9-enoyl, n-C16:1) + Phosphate | periplasm | - | - | -
CLPNS180pp: Cardiolipin synthase (periplasmic, n-C18:0) | 2 Phosphatidylglycerol (dioctadecanoyl, n-C18:0) <-> Cardiolipin (tetraoctadecanoyl, n-C18:0) + Glycerol | periplasm | - | HMPREF1085_RS10135 | -
CLPNH180pp: Cardiolipin hydrolase (periplasm, n-C18:0) | Cardiolipin (tetraoctadecanoyl, n-C18:0) + H2O -> H+ + 1,2-dioctadecanoyl-sn-glycerol 3-phosphate + Phosphatidylglycerol (dioctadecanoyl, n-C18:0) | periplasm | - | - | -
PAPA180pp: Phosphatidate phosphatase (periplasmic, n-C18:0) | H2O + 1,2-dioctadecanoyl-sn-glycerol 3-phosphate -> 1,2-Diacyl-sn-glycerol (dioctadecanoyl, n-C18:0) + Phosphate | periplasm | - | - | -
CLPNS181pp: Cardiolipin synthase (periplasmic, n-C18:1) | 2 Phosphatidylglycerol (dioctadec-11-enoyl, n-C18:1) <-> Cardiolipin (tetraoctadec-11-enoyl, n-C18:1) + Glycerol | periplasm | - | HMPREF1085_RS10135 | -
CLPNH181pp: Cardiolipin hydrolase (periplasm, n-C18:1) | Cardiolipin (tetraoctadec-11-enoyl, n-C18:1) + H2O -> H+ + 1,2-dioctadec-11-enoyl-sn-glycerol 3-phosphate + Phosphatidylglycerol (dioctadec-11-enoyl, n-C18:1) | periplasm | - | - | -
PAPA181pp: Phosphatidate phosphatase (periplasmic, n-C18:1) | H2O + 1,2-dioctadec-11-enoyl-sn-glycerol 3-phosphate -> 1,2-Diacyl-sn-glycerol (dioctadec-11-enoyl, n-C18:1) + Phosphate | periplasm | - | - | -
PGPP140pp: Phosphatidylglycerol phosphate phosphatase (periplasm, n-C14:0) | H2O + Phosphatidylglycerophosphate (ditetradecanoyl, n-C14:0) -> Phosphatidylglycerol (ditetradecanoyl, n-C14:0) + Phosphate | periplasm | - | - | -
PGPP141pp: Phosphatidylglycerol phosphate phosphatase (periplasm, n-C14:1) | H2O + Phosphatidylglycerophosphate (ditetradec-7-enoyl, n-C14:1) -> Phosphatidylglycerol (ditetradec-7-enoyl, n-C14:1) + Phosphate | periplasm | - | - | -
PGPP160pp: Phosphatidylglycerol phosphate phosphatase (periplasm, n-C16:0) | H2O + Phosphatidylglycerophosphate (dihexadecanoyl, n-C16:0) -> Phosphatidylglycerol (dihexadecanoyl, n-C16:0) + Phosphate | periplasm | 3.1.3.27 | - | -
PGPP161pp: Phosphatidylglycerol phosphate phosphatase (periplasm, n-C16:1) | H2O + Phosphatidylglycerophosphate (dihexadec-9-enoyl, n-C16:1) -> Phosphatidylglycerol (dihexadec-9-enoyl, n-C16:1) + Phosphate | periplasm | 3.1.3.27 | - | -
PGPP180pp: Phosphatidylglycerol phosphate phosphatase (periplasm, n-C18:0) | H2O + Phosphatidylglycerophosphate (dioctadecanoyl, n-C18:0) -> Phosphatidylglycerol (dioctadecanoyl, n-C18:0) + Phosphate | periplasm | 3.1.3.27 | - | -
PGPP181pp: Phosphatidylglycerol phosphate phosphatase (periplasm, n-C18:1) | H2O + Phosphatidylglycerophosphate (dioctadec-11-enoyl, n-C18:1) -> Phosphatidylglycerol (dioctadec-11-enoyl, n-C18:1) + Phosphate | periplasm | 3.1.3.27 | - | -
PLIPA1E141pp: Phospholipase A1 (phosphatidylethanolamine, n-C14:1) (periplasm) | H2O + Phosphatidylethanolamine (ditetradec-7-enoyl, n-C14:1) -> 2-Acyl-sn-glycero-3-phosphoethanolamine (n-C14:1) + H+ + Tetradecenoate (n-C14:1) | periplasm | - | - | -
PLIPA1E181pp: Phospholipase A1 (phosphatidylethanolamine, n-C18:1) (periplasm) | H2O + Phosphatidylethanolamine (dioctadec-11-enoyl, n-C18:1) -> 2-Acyl-sn-glycero-3-phosphoethanolamine (n-C18:1) + H+ + Octadecenoate (n-C18:1) | periplasm | - | - | -
PLIPA2E120pp: Phospholipase A2 (phosphatidylethanolamine, n-C12:0) (periplasm) | H2O + Phosphatidylethanolamine (didodecanoyl, n-C12:0) -> 1-Acyl-sn-glycero-3-phosphoethanolamine (n-C12:0) + Dodecanoate (n-C12:0) + H+ | periplasm | - | - | -
LPLIPAL1E120pp: Lysophospholipase L1 (2-acylglycerophosphoethanolamine, n-C12:0) (periplasm) | 1-Acyl-sn-glycero-3-phosphoethanolamine (n-C12:0) + H2O -> Dodecanoate (n-C12:0) + Sn-Glycero-3-phosphoethanolamine + H+ | periplasm | - | - | -
PLIPA2E140pp: Phospholipase A2 (phosphatidylethanolamine, n-C14:0) (periplasm) | H2O + Phosphatidylethanolamine (ditetradecanoyl, n-C14:0) -> 1-Acyl-sn-glycero-3-phosphoethanolamine (n-C14:0) + H+ + Tetradecanoate (n-C14:0) | periplasm | - | - | -
LPLIPAL1E140pp: Lysophospholipase L1 (2-acylglycerophosphoethanolamine, n-C14:0) (periplasm) | 1-Acyl-sn-glycero-3-phosphoethanolamine (n-C14:0) + H2O -> Sn-Glycero-3-phosphoethanolamine + H+ + Tetradecanoate (n-C14:0) | periplasm | - | - | -
PLIPA2E160pp: Phospholipase A2 (phosphatidylethanolamine, n-C16:0) (periplasm) | H2O + Phosphatidylethanolamine (dihexadecanoyl, n-C16:0) -> 1-Acyl-sn-glycero-3-phosphoethanolamine (n-C16:0) + H+ + Hexadecanoate (n-C16:0) | periplasm | - | - | -
LPLIPAL1E160pp: Lysophospholipase L1 (2-acylglycerophosphoethanolamine, n-C16:0) (periplasm) | 1-Acyl-sn-glycero-3-phosphoethanolamine (n-C16:0) + H2O -> Sn-Glycero-3-phosphoethanolamine + H+ + Hexadecanoate (n-C16:0) | periplasm | - | - | -
PLIPA2E161pp: Phospholipase A2 (phosphatidylethanolamine, n-C16:1) (periplasm) | H2O + Phosphatidylethanolamine (dihexadec-9enoyl, n-C16:1) -> 1-Acyl-sn-glycero-3-phosphoethanolamine (n-C16:1) + H+ + Hexadecenoate (n-C16:1) | periplasm | - | - | -
LPLIPAL1E161pp: Lysophospholipase L1 (2-acylglycerophosphoethanolamine, n-C16:1) (periplasm) | 1-Acyl-sn-glycero-3-phosphoethanolamine (n-C16:1) + H2O -> Sn-Glycero-3-phosphoethanolamine + H+ + Hexadecenoate (n-C16:1) | periplasm | - | - | -
PLIPA2E180pp: Phospholipase A2 (phosphatidylethanolamine, n-C18:0) (periplasm) | H2O + Phosphatidylethanolamine (dioctadecanoyl, n-C18:0) -> 1-Acyl-sn-glycero-3-phosphoethanolamine (n-C18:0) + H+ + Octadecanoate (n-C18:0) | periplasm | - | - | -
LPLIPAL1E180pp: Lysophospholipase L1 (2-acylglycerophosphoethanolamine, n-C18:0) (periplasm) | 1-Acyl-sn-glycero-3-phosphoethanolamine (n-C18:0) + H2O -> Sn-Glycero-3-phosphoethanolamine + H+ + Octadecanoate (n-C18:0) | periplasm | - | - | -

Genes: HMPREF1085_RS19050, HMPREF1085_RS20770, HMPREF1085_RS22250, plsY, HMPREF1085_RS03020, HMPREF1085_RS10135, HMPREF1085_RS27495, HMPREF1085_RS02530, HMPREF1085_RS07000, plsX, HMPREF1085_RS02110, HMPREF1085_RS05065, WP_002576451.1, HMPREF1085_RS19360, HMPREF1085_RS22615, pgsA, HMPREF1085_RS24100, HMPREF1085_RS26765, WP_007038039.1